# Metabolic pathways - Brenneria izadpanahii (part 9 of 9)
KEGG pathway biz01100
Organism: Brenneria izadpanahii (Prokaryotes > Bacteria > Enterobacteria > Brenneria)
Derived from the reference map by orthology, which does not show that the pathway is active here.

Further reactions
- Quinate <=> 3-Dehydroquinate. Quinate + NAD+ <=> 3-Dehydroquinate + NADH + H+ (R01872, EC 1.1.1.282). Catalysed by quinate/shikimate dehydrogenase: ydiB.
- Glutathionylspermidine <=> Spermidine + Glutathione. ATP + Glutathione + Spermidine <=> ADP + Orthophosphate + Glutathionylspermidine (R01917, EC 6.3.1.8). Catalysed by glutathionylspermidine amidase/synthetase: gss (HC231_18740).
- Glutathionylspermidine <=> Spermidine + Glutathione. Glutathionylspermidine + H2O <=> Glutathione + Spermidine (R01918, EC 3.5.1.78). Catalysed by glutathionylspermidine amidase/synthetase: gss.
- O-Acetyl-L-homoserine <=> L-Homocysteine. O-Acetyl-L-homoserine + Thiosulfate + Thioredoxin + H+ <=> L-Homocysteine + Sulfite + Thioredoxin disulfide + Acetate (R02026). Catalysed by cystathionine gamma-synthase: metB; O-acetylhomoserine (thiol)-lyase: HC231_09790.
- Mannitol <=> D-Mannitol 1-phosphate. D-Mannitol 1-phosphate + H2O <=> Mannitol + Orthophosphate (R02167, EC 3.1.3.22). Catalysed by mannitol-1-/sugar-/sorbitol-6-phosphatase: HC231_07200; mannitol-1-/sugar-/sorbitol-6-/2-deoxyglucose-6-phosphatase: hxpB (HC231_10305).
- D-Mannitol 1-phosphate <=> D-Fructose 6-phosphate. D-Mannitol 1-phosphate + NAD+ <=> D-Fructose 6-phosphate + NADH + H+ (R00758, EC 1.1.1.17). Catalysed by mannitol-1-phosphate 5-dehydrogenase: HC231_00430.
- Arachidonate <=> Phosphatidylcholine. Phosphatidylcholine + H2O <=> 1-Acyl-sn-glycero-3-phosphocholine + Arachidonate (R01317, EC 3.1.1.4). Catalysed by phospholipase A1/A2: pldA.
- Nicotinamide-beta-riboside <=> Nicotinamide. Nicotinamide-beta-riboside + Orthophosphate <=> Nicotinamide + alpha-D-Ribose 1-phosphate (R02294, EC 2.4.2.1). Catalysed by purine-nucleoside phosphorylase: xapA; purine-nucleoside phosphorylase: deoD.
- Nicotinamide-beta-riboside <=> Nicotinamide D-ribonucleotide. Nicotinamide D-ribonucleotide + H2O <=> Nicotinamide-beta-riboside + Orthophosphate (R02323, EC 3.1.3.5). Catalysed by 5'-nucleotidase / UDP-sugar diphosphatase: HC231_17230.
- Nicotinamide D-ribonucleotide <=> NAD+. NAD+ + H2O <=> AMP + Nicotinamide D-ribonucleotide (R00103, EC 3.6.1.22, 3.6.1.9). Catalysed by NAD+ diphosphatase: nudC; nucleoside triphosphate diphosphatase: mazG.
- Nicotinamide D-ribonucleotide <=> NAD+. ATP + Nicotinamide D-ribonucleotide <=> Diphosphate + NAD+ (R00137, EC 2.7.7.1, 2.7.7.18). Catalysed by nicotinate-nucleotide adenylyltransferase: nadD; HTH-type transcriptional regulator, transcriptional repressor of NAD biosynthesis genes: nadR.
- Nicotinamide D-ribonucleotide <=> Nicotinate D-ribonucleotide. Nicotinamide D-ribonucleotide + H2O <=> Nicotinate D-ribonucleotide + Ammonia (R02322, EC 3.5.1.42). Catalysed by nicotinamide-nucleotide amidase: pncC (HC231_05175).
- Nicotinamide-beta-riboside <=> Nicotinamide D-ribonucleotide. ATP + Nicotinamide-beta-riboside <=> ADP + Nicotinamide D-ribonucleotide (R02324, EC 2.7.1.22). Catalysed by HTH-type transcriptional regulator, transcriptional repressor of NAD biosynthesis genes: nadR.
- L-Rhamnose <=> L-Rhamnulose (R02437, EC 5.3.1.14). Catalysed by L-rhamnose isomerase: HC231_02485.
- L-Rhamnulose <=> L-Rhamnulose 1-phosphate. ATP + L-Rhamnulose <=> ADP + L-Rhamnulose 1-phosphate (R03014, EC 2.7.1.5). Catalysed by rhamnulokinase: rhaB.
- L-Rhamnulose 1-phosphate <=> Glycerone phosphate. L-Rhamnulose 1-phosphate <=> Glycerone phosphate + (S)-Lactaldehyde (R02263, EC 4.1.2.19). Catalysed by rhamnulose-1-phosphate aldolase: rhaD.
- L-Rhamnonate <=> 2-Dehydro-3-deoxy-L-rhamnonate. L-Rhamnonate <=> 2-Dehydro-3-deoxy-L-rhamnonate + H2O (R03774, EC 4.2.1.90). Catalysed by L-rhamnonate dehydratase: rhmD (HC231_20915).
- 2-Dehydro-3-deoxy-L-rhamnonate <=> (S)-Lactaldehyde. 2-Dehydro-3-deoxy-L-rhamnonate <=> (S)-Lactaldehyde + Pyruvate (R02261, EC 4.1.2.53). Catalysed by 2-dehydro-3-deoxy-L-rhamnonate aldolase: yfaU (HC231_20920).
- Deoxycytidine <=> Deoxyuridine. Deoxycytidine + H2O <=> Deoxyuridine + Ammonia (R02485, EC 3.5.4.5). Catalysed by cytidine deaminase: cdd.
- Deoxyuridine <=> dUMP. ATP + Deoxyuridine <=> ADP + dUMP (R02099, EC 2.7.1.21). Catalysed by thymidine kinase: HC231_10680.
- Deoxyuridine <=> dUMP. dUMP + H2O <=> Deoxyuridine + Orthophosphate (R02102, EC 3.1.3.5, 3.1.3.89). Catalysed by 5'-deoxynucleotidase: yfbR; 5'-nucleotidase / UDP-sugar diphosphatase: HC231_17230.
- Deoxyuridine <=> Uracil. Deoxyuridine + Orthophosphate <=> Uracil + 2-Deoxy-D-ribose 1-phosphate (R02484, EC 2.4.2.3, 2.4.2.4, 2.4.2.1). Catalysed by uridine phosphorylase: udp; thymidine phosphorylase: deoA; purine-nucleoside phosphorylase: xapA; purine-nucleoside phosphorylase: deoD.
- (R)-S-Lactoylglutathione <=> Methylglyoxal. (R)-S-Lactoylglutathione <=> Glutathione + Methylglyoxal (R02530, EC 4.4.1.5). Catalysed by lactoylglutathione lyase: gloA (HC231_12145).
- Mannitol <=> D-Mannitol 1-phosphate. Protein N(pi)-phospho-L-histidine + Mannitol <=> Protein histidine + D-Mannitol 1-phosphate (R02704, EC 2.7.1.197). Catalysed by mannitol PTS system EIICBA or EIICB component: HC231_00425.
- beta-D-Fructose 6-phosphate <=> alpha-D-Glucose 6-phosphate. alpha-D-Glucose 6-phosphate <=> beta-D-Fructose 6-phosphate (R02740, EC 5.3.1.9). Catalysed by glucose-6-phosphate isomerase: pgi; glucose-6-phosphate isomerase, archaeal: HC231_15495, HC231_15500.
- 2-Deoxy-D-ribose 1-phosphate <=> 2-Deoxy-D-ribose 5-phosphate (R02749, EC 5.4.2.7). Catalysed by phosphopentomutase: deoB.
- 2-Deoxy-D-ribose 5-phosphate <=> D-Glyceraldehyde 3-phosphate. 2-Deoxy-D-ribose 5-phosphate <=> D-Glyceraldehyde 3-phosphate + Acetaldehyde (R01066, EC 4.1.2.4). Catalysed by deoxyribose-phosphate aldolase: HC231_09000, deoC (HC231_20100).
- 2-Deoxy-D-ribose 5-phosphate <=> Deoxyribose. 2-Deoxy-D-ribose 5-phosphate + ADP <=> Deoxyribose + ATP (R02750, EC 2.7.1.15, 2.7.1.229). Catalysed by ribokinase: rbsK.
- 3-Oxoacyl-[acyl-carrier protein] <=> (3R)-3-Hydroxyacyl-[acyl-carrier protein]. (3R)-3-Hydroxyacyl-[acyl-carrier protein] + NADP+ <=> 3-Oxoacyl-[acyl-carrier protein] + NADPH + H+ (R02767, EC 1.1.1.100). Catalysed by 3-oxoacyl-[acyl-carrier protein] reductase: HC231_00135, HC231_11840, HC231_12595, HC231_12670, HC231_13090, fabG, HC231_23695.
- (3R)-3-Hydroxyacyl-[acyl-carrier protein] <=> trans-2,3-Dehydroacyl-[acyl-carrier protein]. (3R)-3-Hydroxyacyl-[acyl-carrier protein] <=> trans-2,3-Dehydroacyl-[acyl-carrier protein] + H2O (R10208, EC 4.2.1.59). Catalysed by 3-hydroxyacyl-[acyl-carrier protein] dehydratase / trans-2-decenoyl-[acyl-carrier protein] isomerase: fabA; 3-hydroxyacyl-[acyl-carrier-protein] dehydratase: fabZ.
- UDP-N-acetylmuramoyl-L-alanine <=> UDP-N-acetylmuramoyl-L-alanyl-D-glutamate. ATP + UDP-N-acetylmuramoyl-L-alanine + D-Glutamate <=> ADP + Orthophosphate + UDP-N-acetylmuramoyl-L-alanyl-D-glutamate (R02783, EC 6.3.2.9). Catalysed by UDP-N-acetylmuramoylalanine--D-glutamate ligase: murD (HC231_03605).
- UDP-N-acetylmuramoyl-L-alanyl-gamma-D-glutamyl-L-lysine <=> UDPMurNAc(oyl-L-Ala-D-gamma-Glu-L-Lys-D-Ala-D-Ala). ATP + UDP-N-acetylmuramoyl-L-alanyl-gamma-D-glutamyl-L-lysine + D-Alanyl-D-alanine <=> ADP + Orthophosphate + UDPMurNAc(oyl-L-Ala-D-gamma-Glu-L-Lys-D-Ala-D-Ala) (R04573, EC 6.3.2.10). Catalysed by UDP-N-acetylmuramoyl-tripeptide--D-alanyl-D-alanine ligase: murF.
- UDPMurNAc(oyl-L-Ala-D-gamma-Glu-L-Lys-D-Ala-D-Ala) <=> MurAc(oyl-L-Ala-D-gamma-Glu-L-Lys-D-Ala-D-Ala)-diphospho-undecaprenol. UDPMurNAc(oyl-L-Ala-D-gamma-Glu-L-Lys-D-Ala-D-Ala) + di-trans,poly-cis-Undecaprenyl phosphate <=> UMP + MurAc(oyl-L-Ala-D-gamma-Glu-L-Lys-D-Ala-D-Ala)-diphospho-undecaprenol (R05629, EC 2.7.8.13). Catalysed by phospho-N-acetylmuramoyl-pentapeptide-transferase: mraY.
- MurAc(oyl-L-Ala-D-gamma-Glu-L-Lys-D-Ala-D-Ala)-diphospho-undecaprenol <=> Undecaprenyl-diphospho-N-acetylmuramoyl-(N-acetylglucosamine)-L-alanyl-gamma-D-glutamyl-L-lysyl-D-alanyl-D-alanine. MurAc(oyl-L-Ala-D-gamma-Glu-L-Lys-D-Ala-D-Ala)-diphospho-undecaprenol + UDP-N-acetyl-alpha-D-glucosamine <=> Undecaprenyl-diphospho-N-acetylmuramoyl-(N-acetylglucosamine)-L-alanyl-gamma-D-glutamyl-L-lysyl-D-alanyl-D-alanine + UDP (R05662, EC 2.4.1.227). Catalysed by UDP-N-acetylglucosamine--N-acetylmuramyl-(pentapeptide) pyrophosphoryl-undecaprenol N-acetylglucosamine transferase: murG.
- XTP <=> Xanthosine 5'-phosphate. XTP + H2O <=> Xanthosine 5'-phosphate + Diphosphate (R02720, EC 3.6.1.66). Catalysed by XTP/dITP diphosphohydrolase: rdgB.
- Pantetheine <=> Pantetheine 4'-phosphate. ATP + Pantetheine <=> ADP + Pantetheine 4'-phosphate (R02971, EC 2.7.1.33). Catalysed by type I pantothenate kinase: coaA.
- Vinylacetyl-CoA <=> Crotonoyl-CoA (R03031, EC 5.3.3.3). Catalysed by 4-hydroxybutyryl-CoA dehydratase / vinylacetyl-CoA-Delta-isomerase: HC231_14560.
- UDP-N-acetylmuramoyl-L-alanine <=> UDP-N-acetylmuramate. ATP + UDP-N-acetylmuramate + L-Alanine <=> ADP + Orthophosphate + UDP-N-acetylmuramoyl-L-alanine (R03193, EC 6.3.2.8). Catalysed by UDP-N-acetylmuramate--alanine ligase: murC (HC231_03620).
- O-Acetyl-L-homoserine <=> L-Cystathionine. O-Acetyl-L-homoserine + L-Cysteine <=> L-Cystathionine + Acetate (R03217, EC 2.5.1.48). Catalysed by cystathionine gamma-synthase: metB.
- 2-Carboxy-2,5-dihydro-5-oxofuran-2-acetate <=> 3-Carboxy-cis,cis-muconate (R03307, EC 5.5.1.2). Catalysed by 3-carboxy-cis,cis-muconate cycloisomerase: HC231_00640.
- (R)-3-(4-Hydroxyphenyl)lactate <=> 3-(4-Hydroxyphenyl)pyruvate. (R)-3-(4-Hydroxyphenyl)lactate + NAD+ <=> 3-(4-Hydroxyphenyl)pyruvate + NADH + H+ (R03337, EC 1.1.1.237). Catalysed by hydroxycarboxylate dehydrogenase B: HC231_09955.
- (R)-3-(4-Hydroxyphenyl)lactate <=> 3-(4-Hydroxyphenyl)pyruvate. (R)-3-(4-Hydroxyphenyl)lactate + NADP+ <=> 3-(4-Hydroxyphenyl)pyruvate + NADPH + H+ (R03339, EC 1.1.1.237). Catalysed by hydroxycarboxylate dehydrogenase B: HC231_09955.
- L-Hydroxylysine <=> 5-Phosphooxy-L-lysine. GTP + L-Hydroxylysine <=> GDP + 5-Phosphooxy-L-lysine (R03378, EC 2.7.1.81). Catalysed by hydroxylysine kinase: HC231_14875.
- 2',3'-Cyclic AMP <=> 3'-AMP. 2',3'-Cyclic AMP + H2O <=> 3'-AMP (R03537, EC 3.1.4.16). Catalysed by 2',3'-cyclic-nucleotide 2'-phosphodiesterase / 3'-nucleotidase: HC231_04345.
- 3'-AMP <=> Adenosine. 3'-AMP + H2O <=> Adenosine + Orthophosphate (R01562, EC 3.1.3.6). Catalysed by 2',3'-cyclic-nucleotide 2'-phosphodiesterase / 3'-nucleotidase: HC231_04345.
- 2',3'-Cyclic UMP <=> 3'-UMP. 2',3'-Cyclic UMP + H2O <=> 3'-UMP (R03538, EC 3.1.4.16). Catalysed by 2',3'-cyclic-nucleotide 2'-phosphodiesterase / 3'-nucleotidase: HC231_04345.
- 3'-UMP <=> Uridine. 3'-UMP + H2O <=> Uridine + Orthophosphate (R01877, EC 3.1.3.6). Catalysed by 2',3'-cyclic-nucleotide 2'-phosphodiesterase / 3'-nucleotidase: HC231_04345.
- Carbamate <=> Carbamoyl phosphate. ATP + Carbamate <=> ADP + Carbamoyl phosphate (R01395, EC 6.3.5.5). Catalysed by carbamoyl-phosphate synthase large subunit: carB; carbamoyl-phosphate synthase small subunit: carA.
- L-Selenocysteine <=> L-Alanine + Hydrogen selenide. L-Selenocysteine + Reduced acceptor <=> Hydrogen selenide + L-Alanine + Acceptor (R03599, EC 4.4.1.16). Catalysed by cysteine desulfurase / selenocysteine lyase: sufS (HC231_13200).
- Selenophosphoric acid <=> L-Selenocysteinyl-tRNA(Sec). L-Seryl-tRNA(Sec) + Selenophosphoric acid <=> L-Selenocysteinyl-tRNA(Sec) + Orthophosphate (R08219, EC 2.9.1.1). Catalysed by L-seryl-tRNA(Ser) seleniumtransferase: HC231_00540.
- Linoleate <=> Phosphatidylcholine. Phosphatidylcholine + H2O <=> 1-Acyl-sn-glycero-3-phosphocholine + Linoleate (R07064, EC 3.1.1.4). Catalysed by phospholipase A1/A2: pldA.
- Glutaminyl-tRNA <=> L-Glutamine. ATP + L-Glutamine + tRNA(Gln) <=> AMP + Diphosphate + Glutaminyl-tRNA (R03652, EC 6.1.1.18). Catalysed by glutaminyl-tRNA synthetase: glnS (HC231_16670).
- Phylloquinone <=> Phylloquinol. Phylloquinone + NADH + H+ <=> Phylloquinol + NAD+ (R03816, EC 1.6.5.2). Catalysed by NAD(P)H dehydrogenase (quinone): HC231_18710; NAD(P)H dehydrogenase (quinone): HC231_23635.
- Glutaminyl-tRNA <=> L-Glutamyl-tRNA(Gln). Glutaminyl-tRNA + L-Glutamate + Orthophosphate + ADP <=> L-Glutamyl-tRNA(Gln) + L-Glutamine + ATP + H2O (R03905, EC 6.3.5.7). Catalysed by aspartyl-tRNA(Asn)/glutamyl-tRNA(Gln) amidotransferase subunit A: HC231_17120.
- 2',3'-Cyclic CMP <=> 3'-CMP. 2',3'-Cyclic CMP + H2O <=> 3'-CMP (R03929, EC 3.1.4.16). Catalysed by 2',3'-cyclic-nucleotide 2'-phosphodiesterase / 3'-nucleotidase: HC231_04345.
- 3'-CMP <=> Cytidine. 3'-CMP + H2O <=> Cytidine + Orthophosphate (R02370, EC 3.1.3.6). Catalysed by 2',3'-cyclic-nucleotide 2'-phosphodiesterase / 3'-nucleotidase: HC231_04345.
- 3-Hydroxyisovaleryl-CoA <=> 3-Methylcrotonyl-CoA. 3-Hydroxyisovaleryl-CoA <=> 3-Methylcrotonyl-CoA + H2O (R04137, EC 4.2.1.17). Catalysed by 3-hydroxyacyl-CoA dehydrogenase / enoyl-CoA hydratase / 3-hydroxybutyryl-CoA epimerase: fadJ.
- (2S,3S)-3-Hydroxy-2-methylbutanoyl-CoA <=> 2-Methylacetoacetyl-CoA. (2S,3S)-3-Hydroxy-2-methylbutanoyl-CoA + NAD+ <=> 2-Methylacetoacetyl-CoA + NADH + H+ (R04203, EC 1.1.1.35). Catalysed by 3-hydroxyacyl-CoA dehydrogenase / enoyl-CoA hydratase / 3-hydroxybutyryl-CoA epimerase: fadJ.
- (2S,3S)-3-Hydroxy-2-methylbutanoyl-CoA <=> 2-Methylbut-2-enoyl-CoA. (2S,3S)-3-Hydroxy-2-methylbutanoyl-CoA <=> 2-Methylbut-2-enoyl-CoA + H2O (R04204, EC 4.2.1.17). Catalysed by 3-hydroxyacyl-CoA dehydrogenase / enoyl-CoA hydratase / 3-hydroxybutyryl-CoA epimerase: fadJ.
- 2-Methylbut-2-enoyl-CoA <=> (S)-2-Methylbutanoyl-CoA. (S)-2-Methylbutanoyl-CoA + Acceptor <=> 2-Methylbut-2-enoyl-CoA + Reduced acceptor (R03172, EC 1.3.8.1). Catalysed by butyryl-CoA dehydrogenase: HC231_14545.
- Se-Methyl-L-selenocysteine <=> Methaneselenol. Se-Methyl-L-selenocysteine + H2O <=> Pyruvate + Ammonia + Methaneselenol (R09366, EC 4.4.1.1). Catalysed by cystathionine gamma-lyase: HC231_07495.
- L-Selenocysteine <=> L-Selenocystathionine. O-Phosphorylhomoserine + L-Selenocysteine <=> L-Selenocystathionine + Orthophosphate (R04944, EC 2.5.1.48). Catalysed by cystathionine gamma-synthase: metB.
- L-Selenocystathionine <=> Selenohomocysteine. L-Selenocystathionine + H2O <=> Selenohomocysteine + Ammonia + Pyruvate (R04941, EC 4.4.1.13). Catalysed by cysteine-S-conjugate beta-lyase: metC; cysteine-S-conjugate beta-lyase: HC231_12810.
- Selenohomocysteine <=> L-Selenomethionine. Selenohomocysteine + 5-Methyltetrahydropteroyltri-L-glutamate <=> L-Selenomethionine + Tetrahydropteroyltri-L-glutamate (R09365, EC 2.1.1.13, 2.1.1.14). Catalysed by 5-methyltetrahydrofolate--homocysteine methyltransferase: metH; 5-methyltetrahydropteroyltriglutamate--homocysteine methyltransferase: metE.
- L-Selenomethionine <=> Methaneselenol. L-Selenomethionine + H2O <=> Methaneselenol + Ammonia + 2-Oxobutanoate (R04770, EC 4.4.1.1). Catalysed by cystathionine gamma-lyase: HC231_07495.
- L-Selenomethionine <=> Selenomethionyl-tRNA(Met). ATP + L-Selenomethionine + tRNA(Met) <=> AMP + Diphosphate + Selenomethionyl-tRNA(Met) (R04773, EC 6.1.1.10). Catalysed by methionyl-tRNA synthetase: metG (HC231_16315).
- L-Selenocysteine <=> L-Selenocystathionine. O-Succinyl-L-homoserine + L-Selenocysteine <=> L-Selenocystathionine + Succinate (R04946, EC 2.5.1.48). Catalysed by cystathionine gamma-synthase: metB.
- 2',3'-Cyclic GMP <=> Guanosine 3'-phosphate. 2',3'-Cyclic GMP + H2O <=> Guanosine 3'-phosphate (R05135, EC 3.1.4.16). Catalysed by 2',3'-cyclic-nucleotide 2'-phosphodiesterase / 3'-nucleotidase: HC231_04345.
- Guanosine 3'-phosphate <=> Guanosine. Guanosine 3'-phosphate + H2O <=> Guanosine + Orthophosphate (R02148, EC 3.1.3.6). Catalysed by 2',3'-cyclic-nucleotide 2'-phosphodiesterase / 3'-nucleotidase: HC231_04345.
- trans-3-Chloroallyl aldehyde <=> trans-3-Chloro-2-propene-1-ol. trans-3-Chloro-2-propene-1-ol + NAD+ <=> trans-3-Chloroallyl aldehyde + NADH + H+ (R05233, EC 1.1.1.1). Catalysed by alcohol dehydrogenase: fucO; S-(hydroxymethyl)glutathione dehydrogenase / alcohol dehydrogenase: HC231_08925; acetaldehyde dehydrogenase / alcohol dehydrogenase: adhE.
- cis-3-Chloroallyl aldehyde <=> cis-3-Chloro-2-propene-1-ol. cis-3-Chloro-2-propene-1-ol + NAD+ <=> cis-3-Chloroallyl aldehyde + NADH + H+ (R05234, EC 1.1.1.1). Catalysed by alcohol dehydrogenase: fucO; S-(hydroxymethyl)glutathione dehydrogenase / alcohol dehydrogenase: HC231_08925; acetaldehyde dehydrogenase / alcohol dehydrogenase: adhE.
- cis-2-Chloro-4-carboxymethylenebut-2-en-1,4-olide <=> 2-Chloromaleylacetate. cis-2-Chloro-4-carboxymethylenebut-2-en-1,4-olide + H2O <=> 2-Chloromaleylacetate (R05511, EC 3.1.1.45). Catalysed by carboxymethylenebutenolidase: HC231_01005, HC231_19805.
- D-Arabitol <=> D-Xylulose. D-Arabitol + NAD+ <=> D-Xylulose + NADH + H+ (R05604, EC 1.1.1.11). Catalysed by D-arabinitol 4-dehydrogenase: HC231_06900.
- D-Galactarate <=> 5-Dehydro-4-deoxy-D-glucarate. D-Galactarate <=> 5-Dehydro-4-deoxy-D-glucarate + H2O (R05608, EC 4.2.1.42). Catalysed by galactarate dehydratase: garD (HC231_04460).
- Reduced riboflavin <=> Riboflavin. Reduced riboflavin + NADP+ <=> Riboflavin + NADPH + H+ (R05707, EC 1.5.1.41). Catalysed by NAD(P)H-flavin reductase: fre.
- Cobalt-precorrin 3 <=> Cobalt-precorrin 4. Cobalt-precorrin 3 + S-Adenosyl-L-methionine <=> Cobalt-precorrin 4 + S-Adenosyl-L-homocysteine (R05809, EC 2.1.1.131). Catalysed by precorrin-3B C17-methyltransferase / cobalt-factor III methyltransferase: HC231_16025.
- D-Sorbitol <=> Sorbitol 6-phosphate. Protein N(pi)-phospho-L-histidine + D-Sorbitol <=> Protein histidine + Sorbitol 6-phosphate (R05820, EC 2.7.1.198). Catalysed by glucitol/sorbitol PTS system EIIA component: srlB (HC231_22160); glucitol/sorbitol PTS system EIIB component: HC231_22155; glucitol/sorbitol PTS system EIIC component: srlA (HC231_22150).
- Sorbitol 6-phosphate <=> D-Fructose 6-phosphate. Sorbitol 6-phosphate + NAD+ <=> D-Fructose 6-phosphate + NADH + H+ (R07133, EC 1.1.1.140). Catalysed by sorbitol-6-phosphate 2-dehydrogenase: srlD (HC231_22165).
- Quinate <=> 3-Dehydroquinate. Quinate + NADP+ <=> 3-Dehydroquinate + NADPH + H+ (R06846, EC 1.1.1.282). Catalysed by quinate/shikimate dehydrogenase: ydiB.
- 1-(1-Alkenyl)-sn-glycero-3-phosphoethanolamine <=> O-1-Alk-1-enyl-2-acyl-sn-glycero-3-phosphoethanolamine. O-1-Alk-1-enyl-2-acyl-sn-glycero-3-phosphoethanolamine + H2O <=> 1-(1-Alkenyl)-sn-glycero-3-phosphoethanolamine + Carboxylate (R07379, EC 3.1.1.4). Catalysed by phospholipase A1/A2: pldA.
- (R)-Lipoate <=> Lipoyl-AMP. ATP + (R)-Lipoate <=> Diphosphate + Lipoyl-AMP (R07770, EC 6.3.1.20). Catalysed by lipoate---protein ligase: HC231_13330.
- 4-Fluoromuconolactone <=> 2-Maleylacetate. 4-Fluoromuconolactone + H2O <=> 2-Maleylacetate + Hydrofluoric acid (R08121, EC 3.1.1.45). Catalysed by carboxymethylenebutenolidase: HC231_01005, HC231_19805.
- Reduced riboflavin <=> Riboflavin. Reduced riboflavin + NAD+ <=> Riboflavin + NADH + H+ (R09750, EC 1.5.1.41). Catalysed by NAD(P)H-flavin reductase: fre.
- 1D-chiro-Inositol <=> 1-Keto-D-chiro-inositol. 1D-chiro-Inositol + NAD+ <=> 1-Keto-D-chiro-inositol + NADH + H+ (R09951, EC 1.1.1.369). Catalysed by myo-inositol 2-dehydrogenase / D-chiro-inositol 1-dehydrogenase: iolG, HC231_14600, HC231_14650.
- 1-Keto-D-chiro-inositol <=> 2,4,6/3,5-Pentahydroxycyclohexanone (R09952, EC 5.3.99.11). Catalysed by 2-keto-myo-inositol isomerase: HC231_14575.
- Linamarin <=> Acetone cyanohydrin. Linamarin + H2O <=> Acetone cyanohydrin + beta-D-Glucose (R10040, EC 3.2.1.21). Catalysed by beta-glucosidase: HC231_04055, bglX, HC231_21000; beta-glucosidase: HC231_00585.
- L-Allothreonine <=> L-2-Amino-3-oxobutanoic acid. L-Allothreonine + NADP+ <=> L-2-Amino-3-oxobutanoic acid + NADPH + H+ (R10851, EC 1.1.1.381). Catalysed by 3-hydroxy acid dehydrogenase / malonic semialdehyde reductase: ydfG.
- (S)-2-Aminobutanoate <=> 2-Oxobutanoate. (S)-2-Aminobutanoate + 2-Oxoglutarate <=> 2-Oxobutanoate + L-Glutamate (R10991, EC 2.6.1.42). Catalysed by branched-chain amino acid aminotransferase: HC231_01195.
- (S)-2-Aminobutanoate <=> gamma-L-Glutamyl-L-2-aminobutyrate. ATP + L-Glutamate + (S)-2-Aminobutanoate <=> ADP + Orthophosphate + gamma-L-Glutamyl-L-2-aminobutyrate (R10993, EC 6.3.2.2). Catalysed by glutamate---cysteine ligase: gshA.
- gamma-L-Glutamyl-L-2-aminobutyrate <=> Ophthalmate. ATP + gamma-L-Glutamyl-L-2-aminobutyrate + Glycine <=> ADP + Orthophosphate + Ophthalmate (R10994, EC 6.3.2.3). Catalysed by glutathione synthase: gshB.
- (R)-Lipoate <=> Enzyme N6-(lipoyl)lysine. ATP + (R)-Lipoate + [Lipoyl-carrier protein]-L-lysine <=> Protein N6-(lipoyl)lysine + AMP + Diphosphate (R11143, EC 6.3.1.20). Catalysed by lipoate---protein ligase: HC231_13330.
- Isomaltose <=> D-Glucose. Isomaltose + H2O <=> alpha-D-Glucose + D-Glucose (R01718, EC 3.2.1.10). Catalysed by oligo-1,6-glucosidase: HC231_02820, HC231_20185.
- Oxamate <=> Oxalate. Oxamate + H2O <=> Oxalate + Ammonia (R11617, EC 3.5.1.126). Catalysed by oxamate amidohydrolase: HC231_04800.
- H. pylori KDO2-lipid IVA <=> Stearoyl-KDO2-lipid IVA. Octadecanoyl-[acyl-carrier protein] + H. pylori KDO2-lipid IVA <=> Stearoyl-KDO2-lipid IVA + Acyl-carrier protein (R12193, EC 2.3.1.-). Catalysed by Kdo2-lipid IVA lauroyltransferase/acyltransferase: HC231_13600.
- Acyl-[acyl-carrier protein] <=> Acyl phosphate. Acyl-[acyl-carrier protein] + Orthophosphate <=> Acyl phosphate + Acyl-carrier protein (R12240, EC 2.3.1.274). Catalysed by phosphate acyltransferase: plsX (HC231_13525).
- (R)-Lipoate <=> Lipoylprotein. ATP + (R)-Lipoate + Glycine cleavage system H <=> Lipoylprotein + AMP + Diphosphate (R12433, EC 6.3.1.20). Catalysed by lipoate---protein ligase: HC231_13330.
- Dihydrolipoate <=> Dihydrolipoyl-AMP. ATP + Dihydrolipoate <=> Dihydrolipoyl-AMP + Diphosphate (R12434). Catalysed by lipoate---protein ligase: HC231_13330.
- Daidzin <=> Daidzein. Daidzin + H2O <=> Daidzein + beta-D-Glucose (R13051, EC 3.2.1.21). Catalysed by beta-glucosidase: HC231_04055, bglX, HC231_21000; beta-glucosidase: HC231_00585.
- D-Cysteate <=> Pyruvate. D-Cysteate + H2O <=> Pyruvate + HSO3- + Ammonia (R13759). Catalysed by L-cysteate sulfo-lyase: HC231_14730, HC231_15080.
- Acyl-[acyl-carrier protein] + Malonyl-[acyl-carrier protein] <=> 3-Oxoacyl-[acyl-carrier protein] + CO2 + Acyl-carrier protein (R02768, EC 2.3.1.179, 2.3.1.41). Catalysed by 3-oxoacyl-[acyl-carrier-protein] synthase I: fabB; 3-oxoacyl-[acyl-carrier-protein] synthase II: fabF.

Other genes on the map
- cydX (HC231_16495): cytochrome bd-I oxidase subunit CydX [K00424; EC 7.1.1.7]
- atpB (HC231_23420): F0F1 ATP synthase subunit A [K02108]
- atpF (HC231_23430): F0F1 ATP synthase subunit B [K02109]
- atpE (HC231_23425): F0F1 ATP synthase subunit C [K02110]
- atpA (HC231_23440): F0F1 ATP synthase subunit alpha [K02111; EC 7.1.2.2, 7.2.2.1]
- atpD (HC231_23450): F0F1 ATP synthase subunit beta [K02112; EC 7.1.2.2, 7.2.2.1]
- atpH (HC231_23435): F0F1 ATP synthase subunit delta [K02113]
- atpC (HC231_23455): F0F1 ATP synthase subunit epsilon [K02114]
- atpG (HC231_23445): F0F1 ATP synthase subunit gamma [K02115]
- HC231_17475: cytochrome o ubiquinol oxidase subunit III [K02299]
- HC231_17480: cytochrome o ubiquinol oxidase subunit IV [K02300]
- nagB (HC231_16680): glucosamine-6-phosphate deaminase [K02564; EC 3.5.99.6]
- waaB (HC231_00915): lipopolysaccharide 1,6-galactosyltransferase [K02840; EC 2.4.1.-]
- rfaC (HC231_00940): lipopolysaccharide heptosyltransferase RfaC [K02841; EC 2.4.99.23]
- rfaF (HC231_00945): ADP-heptose--LPS heptosyltransferase RfaF [K02843; EC 2.4.99.24]
- HC231_00925: glycosyltransferase family 4 protein [K02844; EC 2.4.1.-]
- HC231_00935: O-antigen ligase family protein [K02847; EC 2.4.99.26]
- rfaP (HC231_00920): lipopolysaccharide core heptose(I) kinase RfaP [K02848; EC 2.7.1.235]
- rfaQ (HC231_00930): lipopolysaccharide core heptosyltransferase RfaQ [K02849; EC 2.4.99.25]
- waaO (HC231_00910): lipopolysaccharide 3-alpha-galactosyltransferase [K03275; EC 2.4.1.-]
- HC231_00905: lipopolysaccharide 1,2-glucosyltransferase [K03276; EC 2.4.1.-]
- HC231_03585: peptidoglycan glycosyltransferase FtsI [K03587; EC 3.4.16.4]
- mtgA (HC231_21835): monofunctional biosynthetic peptidoglycan transglycosylase [K03814; EC 2.4.99.28]
- HC231_13430: NAD(P)/FAD-dependent oxidoreductase [K03885; EC 1.6.5.9]
- mrcB (HC231_05520): bifunctional glycosyl transferase/transpeptidase [K05365; EC 2.4.99.28, 3.4.16.4]
- mrcA (HC231_01945): peptidoglycan glycosyltransferase/peptidoglycan DD-transpeptidase MrcA [K05366; EC 2.4.99.28, 3.4.16.4]
- pbpC (HC231_18720): penicillin-binding protein 1C [K05367; EC 2.4.99.28]
- mrdA (HC231_16815): peptidoglycan DD-transpeptidase MrdA [K05515; EC 3.4.16.4]
- HC231_08990: serine-type D-Ala-D-Ala carboxypeptidase [K07258; EC 3.4.16.4]
- dacA (HC231_16830): D-alanyl-D-alanine carboxypeptidase DacA [K07258; EC 3.4.16.4]
- dacB (HC231_20345): serine-type D-Ala-D-Ala carboxypeptidase [K07259; EC 3.4.16.4, 3.4.21.-]
- HC231_20125: SCP2 domain-containing protein [K24843]

Modules complete in this genome
- Valine/isoleucine biosynthesis, pyruvate => valine / 2-oxobutanoate => isoleucine (M00019)
- Serine biosynthesis, glycerate-3P => serine (M00020)
- Cysteine biosynthesis, serine => cysteine (M00021)
- Tryptophan biosynthesis, chorismate => tryptophan (M00023)
- Phenylalanine biosynthesis, chorismate => phenylpyruvate => phenylalanine (M00024)
- Tyrosine biosynthesis, chorismate => HPP => tyrosine (M00025)
- Riboflavin biosynthesis, plants and bacteria, GTP => riboflavin/FMN/FAD (M00125)
- Tetrahydrofolate biosynthesis, GTP => THF (M00126)
- Fumarate reductase, prokaryotes (M00150)
- C10-C20 isoprenoid biosynthesis, bacteria (M00364)
- Histidine biosynthesis, PRPP => histidine (M00026)
- Ornithine biosynthesis, glutamate => ornithine (M00028)
- Thiamine biosynthesis, prokaryotes, AIR (+ DXP/tyrosine) => TMP/TPP (M00127)
- Pyrimidine degradation, uracil => beta-alanine, thymine => 3-aminoisobutanoate (M00046)
- De novo purine biosynthesis, PRPP + glutamine => IMP (M00048)
- Adenine ribonucleotide biosynthesis, IMP => ADP,ATP (M00049)
- Guanine ribonucleotide biosynthesis, IMP => GDP,GTP (M00050)
- De novo pyrimidine biosynthesis, glutamine (+ PRPP) => UMP (M00051)
- Pyrimidine ribonucleotide biosynthesis, UMP => UDP/UTP,CDP/CTP (M00052)
- Deoxyribonucleotide biosynthesis, ADP/GDP/CDP/UDP => dATP/dGTP/dCTP/dUTP (M00053)
- Methionine salvage pathway (M00034)
- beta-Oxidation, acyl-CoA synthesis (M00086)
- Polyamine biosynthesis, arginine => agmatine => putrescine => spermidine (M00133)
- KDO2-lipid A biosynthesis, Raetz pathway, LpxL-LpxM type (M00060)
- Glucuronate degradation, glucuronate => pyruvate + glyceraldehyde-3P (M00061)
- CMP-KDO biosynthesis, ribulose-5P => CMP-KDO (M00063)
- ADP-LDmanHep biosynthesis, sedoheptulose-7P => ADP-LDmanHep (M00064)
- Cytochrome bd ubiquinol oxidase (M00153)
- Cysteine biosynthesis, homocysteine + serine => cysteine (M00338)
- NADH:quinone oxidoreductase, prokaryotes (M00144)
- Succinate dehydrogenase, prokaryotes (M00149)
- Citrate cycle, first carbon oxidation, oxaloacetate => 2-oxoglutarate (M00010)
- Citrate cycle, second carbon oxidation, 2-oxoglutarate => oxaloacetate (M00011)
- Glycolysis, core module involving three-carbon compounds (M00002)
- Gluconeogenesis, oxaloacetate => fructose-6P (M00003)
- PRPP biosynthesis, ribose-5P => PRPP (M00005)
- Pentose phosphate pathway, oxidative phase, glucose-6P => ribulose-5P (M00006)
- Glycolysis (Embden-Meyerhof pathway), glucose => pyruvate (M00001)
- NAD biosynthesis, aspartate => quinolinate => NAD (M00115)
- Menaquinone biosynthesis, chorismate (+ polyprenyl-PP) => menaquinol (M00116)
- Ubiquinone biosynthesis, prokaryotes, chorismate (+ polyprenyl-PP) => ubiquinol (M00117)
- Glutathione biosynthesis, glutamate => glutathione (M00118)
- Pantothenate biosynthesis, valine/L-aspartate => pantothenate (M00119)
- Citrate cycle (TCA cycle, Krebs cycle) (M00009)
- Proline biosynthesis, glutamate => proline (M00015)
- Lysine biosynthesis, succinyl-DAP pathway, aspartate => lysine (M00016)
- Methionine biosynthesis, aspartate => homoserine => methionine (M00017)
- Coenzyme A biosynthesis, pantothenate => CoA (M00120)
- Heme biosynthesis, plants and bacteria, glutamate => heme (M00121)
- Cobalamin biosynthesis, cobyrinate a,c-diamide => cobalamin (M00122)
- Biotin biosynthesis, pimeloyl-ACP/CoA => biotin (M00123)
- Pyridoxal phosphate biosynthesis, erythrose-4P => pyridoxal-P (M00124)
- C5 isoprenoid biosynthesis, non-mevalonate pathway (M00096)
- Assimilatory sulfate reduction, sulfate => H2S (M00176)
- UDP-Glc biosynthesis, Glc => UDP-Glc (M00549)
- Ascorbate degradation, ascorbate => D-xylulose-5P (M00550)
- Glycine cleavage system (M00621)
- Galactose degradation, Leloir pathway, galactose => alpha-D-glucose-1P (M00632)
- Und-P-alpha-L-Ara4N biosynthesis, UDP-Glc => UDP-L-Ara4FN => Und-P-alpha-L-Ara4N (M00761)
- Cytochrome o ubiquinol oxidase (M00417)
- UDP-Gal biosynthesis, Gal => UDP-Gal (M00554)
- Isoleucine biosynthesis, threonine => 2-oxobutanoate => isoleucine (M00570)
- Pimeloyl-ACP biosynthesis, BioC-BioH pathway, malonyl-ACP => pimeloyl-ACP (M00572)
- Galacturonate degradation, bacteria, galacturonate => pyruvate + glyceraldehyde-3P (M00631)
- F-type ATPase, prokaryotes and chloroplasts (M00157)
- Phosphate acetyltransferase-acetate kinase pathway, acetyl-CoA => acetate (M00579)
- Leucine biosynthesis, 2-oxoisovalerate => 2-oxoisocaproate (M00432)
- Fatty acid biosynthesis, initiation (M00082)
- Fatty acid biosynthesis, elongation (M00083)
- CAM (Crassulacean acid metabolism), dark (M00168)
- Pyruvate oxidation, pyruvate => acetyl-CoA (M00307)
- beta-Oxidation (M00087)
- Phosphatidylethanolamine (PE) biosynthesis, PA => PS => PE (M00093)
- Nitrogen fixation, nitrogen => ammonia (M00175)
- Arginine biosynthesis, ornithine => arginine (M00844)
- Siroheme biosynthesis, glutamyl-tRNA => siroheme (M00846)
- Glycogen degradation, glycogen => glucose-6P (M00855)
- dTDP-L-Rha biosynthesis, Glc-1P => dTDP-L-Rha (M00793)
- Glycogen biosynthesis, glucose-1P => glycogen/starch (M00854)
- Lipoic acid biosynthesis, plants and bacteria, octanoyl-ACP => dihydrolipoyl-E2/H (M00881)
- Molybdenum cofactor biosynthesis, GTP => molybdenum cofactor (M00880)
- Pyrimidine deoxyribonucleotide biosynthesis, UDP => dTTP (M00938)
- Proline degradation, proline => glutamate (M00970)
- UDP-GlcNAc biosynthesis, prokaryotes, Fru-6P => UDP-GlcNAc (M00909)
- Thiamine salvage pathway, HMP/HET => TMP (M00899)
- Ubiquinone biosynthesis, O2-independent, prokaryotes, chorismate (+ polyprenyl-PP) => ubiquinol (M00989)
- UDP-MurNAc biosynthesis, Fru-6P => UDP-MurNAc (M00995)
- PreQ1 biosynthesis, GTP => 7-Aminomethyl-7-deazaguanine (M00988)
- UDP-ManNAcA biosynthesis, UDP-GlcNAc => UDP-ManNAcA (M01014)
- dTDP-D-Fuc4NAc biosynthesis, Glc-1P => dTDP-D-Fuc4NAc (M01025)
